One subsystem of AGORA 1.03 Listeria monocytogenes SLCC 2378, a genome-scale metabolic model of Listeria monocytogenes SLCC 2378: 146 reactions and 161 genes.

reaction | equation | compartment | EC | gene rule | PMID
1,2 diacylglycerol transport (extracellular to cytoplasm, n-C18:0) | 1,2-Diacyl-sn-glycerol (dioctadecanoyl, n-C18:0) [extracellular space] -> 1,2-Diacyl-sn-glycerol (dioctadecanoyl, n-C18:0) [cytosol] | several | - | - | -
S-Propane-1,2-diol facilitated transport | (S)-propane-1,2-diol [extracellular space] <-> (S)-propane-1,2-diol [cytosol] | several | - | - | -
Acetaldehyde Reversible Transport | acetaldehyde [extracellular space] <-> acetaldehyde [cytosol] | several | - | - | -
N-Acetyl-D-glucosamine transport via PEP:Pyr PTS | N-acetyl-D-glucosamine [extracellular space] + Phosphoenolpyruvate [cytosol] -> N-acetyl-D-glucosamine 6-phosphate(2-) [cytosol] + pyruvate [cytosol] | several | - | 879088.6.peg.1028 | -
R acetoin diffusion | (R)-Acetoin [extracellular space] <-> (R)-Acetoin [cytosol] | several | - | - | -
Acetate Reversible Transport via Proton Symport | acetate [extracellular space] + H+ [extracellular space] <-> acetate [cytosol] + H+ [cytosol] | several | - | - | -
Adenosylcobalamin transport via ABC system | Adenosylcobalamin [extracellular space] + ATP [cytosol] + H2O [cytosol] -> Adenosylcobalamin [cytosol] + ADP [cytosol] + H+ [cytosol] + phosphate [cytosol] | several | - | 879088.6.peg.1096 | -
L-alanyl-L-aspartate transport via ABC system | L-alanyl-L-aspartate [extracellular space] + ATP [cytosol] + H2O [cytosol] -> ADP [cytosol] + L-alanyl-L-aspartate [cytosol] + H+ [cytosol] + phosphate [cytosol] | several | - | 879088.6.peg.2227 or (879088.6.peg.155 or 879088.6.peg.170 or 879088.6.peg.2577 or 879088.6.peg.2230 or 879088.6.peg.2071) or 879088.6.peg.2226 or (879088.6.peg.292 or 879088.6.peg.2228 or 879088.6.peg.157) | -
L-alanyl-L-glutamine transport via ABC system | L-alanyl-L-glutamine [extracellular space] + ATP [cytosol] + H2O [cytosol] -> ADP [cytosol] + L-alanyl-L-glutamine [cytosol] + H+ [cytosol] + phosphate [cytosol] | several | - | 879088.6.peg.2227 or (879088.6.peg.155 or 879088.6.peg.170 or 879088.6.peg.2577 or 879088.6.peg.2230 or 879088.6.peg.2071) or 879088.6.peg.2226 or (879088.6.peg.292 or 879088.6.peg.2228 or 879088.6.peg.157) | -
L-alanyl-L-glutamate transport via ABC system | L-alanyl-L-glutamate [extracellular space] + ATP [cytosol] + H2O [cytosol] -> ADP [cytosol] + L-alanyl-L-glutamate [cytosol] + H+ [cytosol] + phosphate [cytosol] | several | - | 879088.6.peg.2227 or (879088.6.peg.155 or 879088.6.peg.170 or 879088.6.peg.2577 or 879088.6.peg.2230 or 879088.6.peg.2071) or 879088.6.peg.2226 or (879088.6.peg.292 or 879088.6.peg.2228 or 879088.6.peg.157) | -
L-alanylglycine transport via ABC system | L-alanylglycine [extracellular space] + ATP [cytosol] + H2O [cytosol] -> ADP [cytosol] + L-alanylglycine [cytosol] + H+ [cytosol] + phosphate [cytosol] | several | - | 879088.6.peg.2227 or (879088.6.peg.155 or 879088.6.peg.170 or 879088.6.peg.2577 or 879088.6.peg.2230 or 879088.6.peg.2071) or 879088.6.peg.2226 or (879088.6.peg.292 or 879088.6.peg.2228 or 879088.6.peg.157) | -
L-alanyl-L-histidine transport via ABC system | L-alanyl-L-histidine [extracellular space] + ATP [cytosol] + H2O [cytosol] -> ADP [cytosol] + L-alanyl-L-histidine [cytosol] + H+ [cytosol] + phosphate [cytosol] | several | - | 879088.6.peg.2227 or (879088.6.peg.155 or 879088.6.peg.170 or 879088.6.peg.2577 or 879088.6.peg.2230 or 879088.6.peg.2071) or 879088.6.peg.2226 or (879088.6.peg.292 or 879088.6.peg.2228 or 879088.6.peg.157) | -
L-alanyl-L-leucine transport via ABC system | L-alanyl-L-leucine [extracellular space] + ATP [cytosol] + H2O [cytosol] -> ADP [cytosol] + L-alanyl-L-leucine [cytosol] + H+ [cytosol] + phosphate [cytosol] | several | - | 879088.6.peg.2227 or (879088.6.peg.155 or 879088.6.peg.170 or 879088.6.peg.2577 or 879088.6.peg.2230 or 879088.6.peg.2071) or 879088.6.peg.2226 or (879088.6.peg.292 or 879088.6.peg.2228 or 879088.6.peg.157) | -
L-alanyl-L-threonine transport via ABC system | L-alanyl-L-threonine [extracellular space] + ATP [cytosol] + H2O [cytosol] -> ADP [cytosol] + L-alanyl-L-threonine [cytosol] + H+ [cytosol] + phosphate [cytosol] | several | - | 879088.6.peg.2227 or (879088.6.peg.155 or 879088.6.peg.170 or 879088.6.peg.2577 or 879088.6.peg.2230 or 879088.6.peg.2071) or 879088.6.peg.2226 or (879088.6.peg.292 or 879088.6.peg.2228 or 879088.6.peg.157) | -
L-Alanine Reversible Transport via Proton Symport | L-alanine [extracellular space] + H+ [extracellular space] <-> L-alanine [cytosol] + H+ [cytosol] | several | - | - | -
Allatoin transport in via proton symport | Allantoin [extracellular space] + H+ [extracellular space] <-> Allantoin [cytosol] + H+ [cytosol] | several | - | 879088.6.peg.488 | -
arbutin transport via PEP:Pyr PTS | Arbutin [extracellular space] + Phosphoenolpyruvate [cytosol] -> Arbutin 6-phosphate [cytosol] + pyruvate [cytosol] | several | - | (879088.6.peg.1742 or 879088.6.peg.31 or 879088.6.peg.2700 or 879088.6.peg.1061 or 879088.6.peg.2797) and 879088.6.peg.1028 and (879088.6.peg.31 or 879088.6.peg.1061 or 879088.6.peg.2797) and (879088.6.peg.31 or 879088.6.peg.1061 or 879088.6.peg.2797) | -
L-arabinose transport via ABC system | L-arabinose [extracellular space] + ATP [cytosol] + H2O [cytosol] -> ADP [cytosol] + L-arabinose [cytosol] + H+ [cytosol] + phosphate [cytosol] | several | 3.6.3.17 | 879088.6.peg.302 or (879088.6.peg.2027 and (879088.6.peg.2026 or 879088.6.peg.879) and (879088.6.peg.2028 or 879088.6.peg.880)) | -
L-arganine reversible transport via proton symport | L-argininium(1+) [extracellular space] + H+ [extracellular space] <-> L-argininium(1+) [cytosol] + H+ [cytosol] | several | - | - | -
arsenobetaine transport in via ABC system | Arsenobetaine [extracellular space] + ATP [cytosol] + H2O [cytosol] -> ADP [cytosol] + Arsenobetaine [cytosol] + H+ [cytosol] + phosphate [cytosol] | several | - | (879088.6.peg.1042 or 879088.6.peg.1041 or 879088.6.peg.1443) and (879088.6.peg.1040 or 879088.6.peg.1442) and (879088.6.peg.1041 or 879088.6.peg.1443) | -
arsenobetaine transport in via proton symport | Arsenobetaine [extracellular space] + H+ [extracellular space] <-> Arsenobetaine [cytosol] + H+ [cytosol] | several | - | 879088.6.peg.2121 | -
L-asparagine reversible transport via proton symport | L-asparagine [extracellular space] + H+ [extracellular space] <-> L-asparagine [cytosol] + H+ [cytosol] | several | - | - | -
arsenite transport via diffusion | arsenite [extracellular space] <-> arsenite [cytosol] | several | - | 879088.6.peg.1321 | -
Arsenate transport via permease | arsenate [extracellular space] <-> arsenate [cytosol] | several | - | 879088.6.peg.1321 | -
L-aspartate reversible transport via proton symport | L-aspartate(1-) [extracellular space] + H+ [extracellular space] <-> L-aspartate(1-) [cytosol] + H+ [cytosol] | several | - | - | -
Biotin transport via ABC system | ATP [cytosol] + Biotin [extracellular space] + H2O [cytosol] -> ADP [cytosol] + Biotin [cytosol] + H+ [cytosol] + phosphate [cytosol] | several | - | 879088.6.peg.628 | -
Butyrate transport via proton symport | butyrate [extracellular space] + H+ [extracellular space] -> butyrate [cytosol] + H+ [cytosol] | several | - | - | -
Calcium transport via proton antiport, irreversible | calcium(2+) [extracellular space] + H+ [cytosol] -> calcium(2+) [cytosol] + H+ [extracellular space] | several | - | - | -
Cob(1)alamin transport via ABC system | ATP [cytosol] + Cob(I)alamin [extracellular space] + H2O [cytosol] -> ADP [cytosol] + Cob(I)alamin [cytosol] + H+ [cytosol] + phosphate [cytosol] | several | 3.6.3.33 | 879088.6.peg.1096 | -
Cob(II)alamin transport via ABC system | ATP [cytosol] + Cob(II)alamin [extracellular space] + H2O [cytosol] -> ADP [cytosol] + Cob(II)alamin [cytosol] + H+ [cytosol] + phosphate [cytosol] | several | - | 879088.6.peg.1096 | -
cadmium transport out via ABC system | ATP [cytosol] + Cadmium [cytosol] + H2O [cytosol] -> ADP [cytosol] + Cadmium [extracellular space] + H+ [cytosol] + phosphate [cytosol] | several | 3.6.3.3, 3.6.3.46 | 879088.6.peg.2277 or 879088.6.peg.1878 or 879088.6.peg.672 | -
cadmium transport out via antiport, reversible | Cadmium [cytosol] + H+ [extracellular space] + potassium [extracellular space] <-> Cadmium [extracellular space] + H+ [cytosol] + potassium [cytosol] | several | - | 879088.6.peg.2584 | -
potassium transport via uniport reversible (facilitated diffusion) | potassium [extracellular space] <-> potassium [cytosol] | several | - | 879088.6.peg.1038 | -
potassium proton antiporter irreversible | H+ [extracellular space] + potassium [cytosol] -> H+ [cytosol] + potassium [extracellular space] | several | - | 879088.6.peg.1018 or 879088.6.peg.1049 | -
H+/K+ Gastric/Non-Gastric P-ATPase And ABC ATPase | ATP [cytosol] + H2O [cytosol] + potassium [extracellular space] -> ADP [cytosol] + H+ [extracellular space] + potassium [cytosol] + phosphate [cytosol] | several | 3.6.3.10, 3.6.3.12 | 879088.6.peg.2697 or 879088.6.peg.2695 or 879088.6.peg.2696 | -
Zinc transport out via antiport | H+ [extracellular space] + potassium [extracellular space] + Zinc [cytosol] <-> H+ [cytosol] + potassium [cytosol] + Zinc [extracellular space] | several | - | 879088.6.peg.2584 | -
zinc transport via ABC system | ATP [cytosol] + H2O [cytosol] + Zinc [extracellular space] -> ADP [cytosol] + H+ [cytosol] + phosphate [cytosol] + Zinc [cytosol] | several | 3.6.3.5 | (879088.6.peg.172 or 879088.6.peg.1468) and (879088.6.peg.171 or 879088.6.peg.1695) and (879088.6.peg.173 or 879088.6.peg.1467) | -
cellobiose transport via PEPPyr PTS | cellobiose [extracellular space] + Phosphoenolpyruvate [cytosol] -> 6-Phospho-beta-D-glucosyl-(1,4)-D-glucose [cytosol] + pyruvate [cytosol] | several | - | (879088.6.peg.2698 or 879088.6.peg.1743 or 879088.6.peg.1115 or 879088.6.peg.2787 or 879088.6.peg.392 or 879088.6.peg.938 or 879088.6.peg.324) or ((879088.6.peg.924 or 879088.6.peg.2699 or 879088.6.peg.2808 or 879088.6.peg.939 or 879088.6.peg.44 or 879088.6.peg.2723 or 879088.6.peg.2788 or 879088.6.peg.391 or 879088.6.peg.323) and (879088.6.peg.1742 or 879088.6.peg.940 or 879088.6.peg.2805 or 879088.6.peg.322 or 879088.6.peg.2790 or 879088.6.peg.2700 or 879088.6.peg.326)) | -
L-cysteinylglycine transport via ABC system | ATP [cytosol] + L-cysteinylglycine [extracellular space] + H2O [cytosol] -> ADP [cytosol] + L-cysteinylglycine [cytosol] + H+ [cytosol] + phosphate [cytosol] | several | - | 879088.6.peg.2227 or (879088.6.peg.155 or 879088.6.peg.170 or 879088.6.peg.2577 or 879088.6.peg.2230 or 879088.6.peg.2071) or 879088.6.peg.2226 or (879088.6.peg.292 or 879088.6.peg.2228 or 879088.6.peg.157) | -
choline transport via ABC system | ATP [cytosol] + Choline [extracellular space] + H2O [cytosol] -> ADP [cytosol] + Choline [cytosol] + H+ [cytosol] + phosphate [cytosol] | several | - | 879088.6.peg.1448 and 879088.6.peg.1449 and 879088.6.peg.1446 and 879088.6.peg.1447 | -
Choline ABC transport | ATP [cytosol] + Choline sulfate [extracellular space] + H2O [cytosol] -> ADP [cytosol] + Choline sulfate [cytosol] + H+ [cytosol] + phosphate [cytosol] | several | - | 879088.6.peg.1448 and 879088.6.peg.1449 and 879088.6.peg.1446 and 879088.6.peg.1447 | -
CO2 Transporter via Diffusion | CO2 [extracellular space] <-> CO2 [cytosol] | several | - | - | -
cobalt transport in/out via permease (no H+) | Co2+ [cytosol] <-> Co2+ [extracellular space] | several | - | 879088.6.peg.589 or 879088.6.peg.1086 or 879088.6.peg.679 | -
L-carnitine transport via ABC system | ATP [cytosol] + L-Carnitine [extracellular space] + H2O [cytosol] -> ADP [cytosol] + L-Carnitine [cytosol] + H+ [cytosol] + phosphate [cytosol] | several | - | 879088.6.peg.1448 and 879088.6.peg.1449 and 879088.6.peg.1446 and 879088.6.peg.1447 | -
cytosine transport in via proton symport | cytosine [extracellular space] + H+ [extracellular space] -> cytosine [cytosol] + H+ [cytosol] | several | - | 879088.6.peg.488 | -
Crotono-betaine ABC transport | ATP [cytosol] + crotonobetaine [extracellular space] + H2O [cytosol] -> ADP [cytosol] + crotonobetaine [cytosol] + H+ [cytosol] + phosphate [cytosol] | several | - | (879088.6.peg.1042 or 879088.6.peg.1041 or 879088.6.peg.1443) and (879088.6.peg.1040 or 879088.6.peg.1442) and (879088.6.peg.1041 or 879088.6.peg.1443) | -
L-cysteine reversible transport via proton symport | L-cysteine [extracellular space] + H+ [extracellular space] <-> L-cysteine [cytosol] + H+ [cytosol] | several | - | - | -
D-Alanine Transport via Proton Symport | D-alanine [extracellular space] + H+ [extracellular space] <-> D-alanine [cytosol] + H+ [cytosol] | several | - | (879088.6.peg.805) or 879088.6.peg.805 | -
Fatty acid (dodecanoate) transport via facilitated irreversible diffusion | laurate [extracellular space] <-> laurate [cytosol] | several | - | - | -
Dextrin uptake via ABC transporter | ATP [cytosol] + Dextrin [extracellular space] + H2O [cytosol] -> ADP [cytosol] + Dextrin [cytosol] + H+ [cytosol] + phosphate [cytosol] | several | - | - | -
d_Serine transport via proton symport | H+ [extracellular space] + D-serine [extracellular space] <-> H+ [cytosol] + D-serine [cytosol] | several | - | 879088.6.peg.805 | -
Ethanolamine transport in via proton symport | etha [extracellular space] + H+ [extracellular space] -> Ethanolamine [cytosol] + H+ [cytosol] | several | - | 879088.6.peg.1200 | -
Ethanol Reversible Transport | ethanol [extracellular space] <-> ethanol [cytosol] | several | - | - | -
iron (II) transport via ABC system | ATP [cytosol] + Fe2+ [extracellular space] + H2O [cytosol] -> ADP [cytosol] + Fe2+ [cytosol] + H+ [cytosol] + phosphate [cytosol] | several | - | 879088.6.peg.2134 | -
iron (III) transport via ABC system | ATP [cytosol] + Fe3+ [extracellular space] + H2O [cytosol] -> ADP [cytosol] + Fe3+ [cytosol] + H+ [cytosol] + phosphate [cytosol] | several | 3.6.3.30 | - | -
formate transport in via proton symport | Formate [extracellular space] + H+ [extracellular space] <-> Formate [cytosol] + H+ [cytosol] | several | - | - | -
D-fructose transport via PEP:Pyr PTS | D-Fructose [extracellular space] + Phosphoenolpyruvate [cytosol] -> D-Fructose 1-phosphate [cytosol] + pyruvate [cytosol] | several | - | 879088.6.peg.1028 and (879088.6.peg.2341 or 879088.6.peg.662) and (879088.6.peg.447 or 879088.6.peg.2755 or 879088.6.peg.663 or 879088.6.peg.2341 or 879088.6.peg.2167) and (879088.6.peg.2168 or 879088.6.peg.379 or 879088.6.peg.2341 or 879088.6.peg.446 or 879088.6.peg.661) | -
Galactitol transport via PEP:Pyr PTS | galactitol [extracellular space] + Phosphoenolpyruvate [cytosol] -> Galactitol 1-phosphate [cytosol] + pyruvate [cytosol] | several | - | (879088.6.peg.2680 or 879088.6.peg.539 or 879088.6.peg.2125) and 879088.6.peg.1028 and (879088.6.peg.538 or 879088.6.peg.2681 or 879088.6.peg.2126) and (879088.6.peg.2127 or 879088.6.peg.534 or 879088.6.peg.2682) | -
D-glucosamine transport via PEP:Pyr PTS | D-Glucosamine [extracellular space] + Phosphoenolpyruvate [cytosol] -> D-Glucosamine 6-phosphate [cytosol] + pyruvate [cytosol] | several | - | 879088.6.peg.1028 | -
gbbtn[c] ABC transport | ATP [cytosol] + gamma-butyrobetaine [extracellular space] + H2O [cytosol] -> ADP [cytosol] + gamma-butyrobetaine [cytosol] + H+ [cytosol] + phosphate [cytosol] | several | - | (879088.6.peg.1042 or 879088.6.peg.1041 or 879088.6.peg.1443) and (879088.6.peg.1040 or 879088.6.peg.1442) and (879088.6.peg.1041 or 879088.6.peg.1443) | -
Glycoaldehydye reversible transport | glycolaldehyde [extracellular space] <-> glycolaldehyde [cytosol] | several | - | - | -
D-glucose transport via ABC system | ATP [cytosol] + D-glucose [extracellular space] + H2O [cytosol] -> ADP [cytosol] + D-glucose [cytosol] + H+ [cytosol] + phosphate [cytosol] | several | 3.6.3.17 | 879088.6.peg.302 or (879088.6.peg.2027 and (879088.6.peg.2026 or 879088.6.peg.879) and (879088.6.peg.2028 or 879088.6.peg.880)) | -
D-glucose transport via PEP:Pyr PTS | D-glucose [extracellular space] + Phosphoenolpyruvate [cytosol] -> D-Glucose 6-phosphate [cytosol] + pyruvate [cytosol] | several | - | (879088.6.peg.1028 and 879088.6.peg.1043) or (879088.6.peg.1043) | -
L-glutamine reversible transport via proton symport | L-glutamine [extracellular space] + H+ [extracellular space] <-> L-glutamine [cytosol] + H+ [cytosol] | several | - | - | -
4-aminobutyrate/glutamate antiport | 4-Aminobutanoate [cytosol] + L-glutamate(1-) [extracellular space] <-> 4-Aminobutanoate [extracellular space] + L-glutamate(1-) [cytosol] | several | - | 879088.6.peg.2370 | -
Glycyl-L-asparagine transport via ABC system | ATP [cytosol] + Glycyl-L-asparagine [extracellular space] + H2O [cytosol] -> ADP [cytosol] + Glycyl-L-asparagine [cytosol] + H+ [cytosol] + phosphate [cytosol] | several | - | 879088.6.peg.2227 or (879088.6.peg.155 or 879088.6.peg.170 or 879088.6.peg.2577 or 879088.6.peg.2230 or 879088.6.peg.2071) or 879088.6.peg.2226 or (879088.6.peg.292 or 879088.6.peg.2228 or 879088.6.peg.157) | -
Glycyl-L-aspartate transport via ABC system | ATP [cytosol] + Glycyl-L-aspartate [extracellular space] + H2O [cytosol] -> ADP [cytosol] + Glycyl-L-aspartate [cytosol] + H+ [cytosol] + phosphate [cytosol] | several | - | 879088.6.peg.2227 or (879088.6.peg.155 or 879088.6.peg.170 or 879088.6.peg.2577 or 879088.6.peg.2230 or 879088.6.peg.2071) or 879088.6.peg.2226 or (879088.6.peg.292 or 879088.6.peg.2228 or 879088.6.peg.157) | -
Glycine betaine transport via ABC system | ATP [cytosol] + glycine betaine [extracellular space] + H2O [cytosol] -> ADP [cytosol] + glycine betaine [cytosol] + H+ [cytosol] + phosphate [cytosol] | several | - | ((879088.6.peg.1042 or 879088.6.peg.1041 or 879088.6.peg.1443) and (879088.6.peg.1040 or 879088.6.peg.1442) and (879088.6.peg.1041 or 879088.6.peg.1443)) or (879088.6.peg.1040 or 879088.6.peg.1442) | -
Glycine betaine transport via proton symport, reversible | glycine betaine [extracellular space] + H+ [extracellular space] <-> glycine betaine [cytosol] + H+ [cytosol] | several | - | 879088.6.peg.2121 | -
Gly-Cys ABC transporter | ATP [cytosol] + Gly-Cys [extracellular space] + H2O [cytosol] -> ADP [cytosol] + Gly-Cys [cytosol] + H+ [cytosol] + phosphate [cytosol] | several | - | 879088.6.peg.2227 or (879088.6.peg.155 or 879088.6.peg.170 or 879088.6.peg.2577 or 879088.6.peg.2230 or 879088.6.peg.2071) or 879088.6.peg.2226 or (879088.6.peg.292 or 879088.6.peg.2228 or 879088.6.peg.157) | -
Glycerol Transport via Channel | Glycerol [cytosol] <-> Glycerol [extracellular space] | several | - | 879088.6.peg.1180 or 879088.6.peg.1561 | -
Glycyl-L-glutamine transport via ABC system | ATP [cytosol] + Glycyl-L-glutamine [extracellular space] + H2O [cytosol] -> ADP [cytosol] + Glycyl-L-glutamine [cytosol] + H+ [cytosol] + phosphate [cytosol] | several | - | 879088.6.peg.2227 or (879088.6.peg.155 or 879088.6.peg.170 or 879088.6.peg.2577 or 879088.6.peg.2230 or 879088.6.peg.2071) or 879088.6.peg.2226 or (879088.6.peg.292 or 879088.6.peg.2228 or 879088.6.peg.157) | -
Glycyl-L-glutamate transport via ABC system | ATP [cytosol] + Glycyl-L-glutamate [extracellular space] + H2O [cytosol] -> ADP [cytosol] + Glycyl-L-glutamate [cytosol] + H+ [cytosol] + phosphate [cytosol] | several | - | 879088.6.peg.2227 or (879088.6.peg.155 or 879088.6.peg.170 or 879088.6.peg.2577 or 879088.6.peg.2230 or 879088.6.peg.2071) or 879088.6.peg.2226 or (879088.6.peg.292 or 879088.6.peg.2228 or 879088.6.peg.157) | -
Transport of Glycylleucine by the Apical Pept1 Amino Acid Transporters | Glycylleucine [extracellular space] + H+ [extracellular space] -> Glycylleucine [cytosol] + H+ [cytosol] | several | - | 879088.6.peg.2227 or (879088.6.peg.155 or 879088.6.peg.170 or 879088.6.peg.2577 or 879088.6.peg.2230 or 879088.6.peg.2071) or 879088.6.peg.2226 or (879088.6.peg.292 or 879088.6.peg.2228 or 879088.6.peg.157) | -
Glycyl-L-methionine transport via ABC system | ATP [cytosol] + Glycyl-L-methionine [extracellular space] + H2O [cytosol] -> ADP [cytosol] + Glycyl-L-methionine [cytosol] + H+ [cytosol] + phosphate [cytosol] | several | - | 879088.6.peg.2227 or (879088.6.peg.155 or 879088.6.peg.170 or 879088.6.peg.2577 or 879088.6.peg.2230 or 879088.6.peg.2071) or 879088.6.peg.2226 or (879088.6.peg.292 or 879088.6.peg.2228 or 879088.6.peg.157) | -
Glycyl-L-phenylalanine transport via ABC system | ATP [cytosol] + Glycylphenylalanine [extracellular space] + H2O [cytosol] -> ADP [cytosol] + Glycylphenylalanine [cytosol] + H+ [cytosol] + phosphate [cytosol] | several | - | 879088.6.peg.2227 or (879088.6.peg.155 or 879088.6.peg.170 or 879088.6.peg.2577 or 879088.6.peg.2230 or 879088.6.peg.2071) or 879088.6.peg.2226 or (879088.6.peg.292 or 879088.6.peg.2228 or 879088.6.peg.157) | -
Glycyl-L-proline transport via ABC system | ATP [cytosol] + Glycylproline [extracellular space] + H2O [cytosol] -> ADP [cytosol] + Glycylproline [cytosol] + H+ [cytosol] + phosphate [cytosol] | several | - | 879088.6.peg.2227 or (879088.6.peg.155 or 879088.6.peg.170 or 879088.6.peg.2577 or 879088.6.peg.2230 or 879088.6.peg.2071) or 879088.6.peg.2226 or (879088.6.peg.292 or 879088.6.peg.2228 or 879088.6.peg.157) | -
Glycyl-L-tyrosine transport via ABC system | ATP [cytosol] + Glycyl-L-tyrosine [extracellular space] + H2O [cytosol] -> ADP [cytosol] + Glycyl-L-tyrosine [cytosol] + H+ [cytosol] + phosphate [cytosol] | several | - | 879088.6.peg.2227 or (879088.6.peg.155 or 879088.6.peg.170 or 879088.6.peg.2577 or 879088.6.peg.2230 or 879088.6.peg.2071) or 879088.6.peg.2226 or (879088.6.peg.292 or 879088.6.peg.2228 or 879088.6.peg.157) | -
Glycine Reversible Transport via Proton Symport | Glycine [extracellular space] + H+ [extracellular space] <-> Glycine [cytosol] + H+ [cytosol] | several | - | 879088.6.peg.805 | -
H2O Transport via Diffusion | H2O [extracellular space] <-> H2O [cytosol] | several | - | - | -
Fatty Acid Transport via Diffusion | Hexadecanoate (n-C16:0) [extracellular space] <-> Hexadecanoate (n-C16:0) [cytosol] | several | - | - | -
Heme transport via ABC system | ATP [cytosol] + H2O [cytosol] + Protoheme [extracellular space] -> ADP [cytosol] + H+ [cytosol] + Protoheme [cytosol] + phosphate [cytosol] | several | 3.6.3.41 | - | -
Mercury (Hg+2) ABC transporter | ATP [cytosol] + H2O [cytosol] + Hg2+ [cytosol] -> ADP [cytosol] + H+ [cytosol] + Hg2+ [extracellular space] + phosphate [cytosol] | several | - | 879088.6.peg.2277 or 879088.6.peg.1878 or 879088.6.peg.672 | -
L-histidine reversible transport via proton symport | H+ [extracellular space] + L-histidine [extracellular space] <-> H+ [cytosol] + L-histidine [cytosol] | several | - | - | -
Hypoxanthine Transport | Hypoxanthine [extracellular space] <-> Hypoxanthine [cytosol] | several | - | 879088.6.peg.2324 | -
L-isoleucine reversible transport via proton symport | H+ [extracellular space] + L-isoleucine [extracellular space] <-> H+ [cytosol] + L-isoleucine [cytosol] | several | - | - | -
Indole-3-acetate transport in via proton symport reversible | H+ [extracellular space] + indole-3-acetate [extracellular space] <-> H+ [cytosol] + indole-3-acetate [cytosol] | several | - | - | -
Isobutyrate transport via proton symport | H+ [extracellular space] + Isobutyrate, 2-Methylpropanoate [extracellular space] <-> H+ [cytosol] + Isobutyrate, 2-Methylpropanoate [cytosol] | several | - | - | -
Isocaproate transport via proton symport | H+ [extracellular space] + Isocaproate [extracellular space] <-> H+ [cytosol] + Isocaproate [cytosol] | several | - | - | -
Isovalerate transport via proton symport | H+ [extracellular space] + Isovalerate, 3-Methylbutanoate [extracellular space] <-> H+ [cytosol] + Isovalerate, 3-Methylbutanoate [cytosol] | several | - | - | -
lactose transport via ABC system (import) | ATP [cytosol] + H2O [cytosol] + Lactose [extracellular space] -> ADP [cytosol] + H+ [cytosol] + Lactose [cytosol] + phosphate [cytosol] | several | - | - | -
L-leucine reversible transport via proton symport | H+ [extracellular space] + L-leucine [extracellular space] <-> H+ [cytosol] + L-leucine [cytosol] | several | - | - | -
L-lysine reversible transport via proton symport | H+ [extracellular space] + L-lysinium(1+) [extracellular space] <-> H+ [cytosol] + L-lysinium(1+) [cytosol] | several | - | 879088.6.peg.817 | -
L-Lactate Reversible Transport via Proton Symport | H+ [extracellular space] + (S)-lactate [extracellular space] <-> H+ [cytosol] + (S)-lactate [cytosol] | several | - | - | -
maltohexaose transport via ABC system | ATP [cytosol] + H2O [cytosol] + Maltohexaose [extracellular space] -> ADP [cytosol] + H+ [cytosol] + Maltohexaose [cytosol] + phosphate [cytosol] | several | - | (879088.6.peg.272 or 879088.6.peg.2156) or (879088.6.peg.273 or 879088.6.peg.2155) or (879088.6.peg.2154 or 879088.6.peg.274) | -
Maltotriose transport via ABC system | ATP [cytosol] + H2O [cytosol] + maltotriose [extracellular space] -> ADP [cytosol] + H+ [cytosol] + maltotriose [cytosol] + phosphate [cytosol] | several | 3.6.3 | (879088.6.peg.273 or 879088.6.peg.2155) and (879088.6.peg.272 or 879088.6.peg.2156) and (879088.6.peg.2154 or 879088.6.peg.274) | -
maltose transport via ABC system | ATP [cytosol] + H2O [cytosol] + Maltose [extracellular space] -> ADP [cytosol] + H+ [cytosol] + Maltose [cytosol] + phosphate [cytosol] | several | 3.6.3.19 | ((879088.6.peg.273 or 879088.6.peg.2155) and (879088.6.peg.272 or 879088.6.peg.2156) and (879088.6.peg.2154 or 879088.6.peg.274)) or 879088.6.peg.302 or (879088.6.peg.2027 and (879088.6.peg.2026 or 879088.6.peg.879) and (879088.6.peg.2028 or 879088.6.peg.880)) | -
maltose transport via PEP:Pyr PTS | Maltose [extracellular space] + Phosphoenolpyruvate [cytosol] -> Maltose 6-phosphate [cytosol] + pyruvate [cytosol] | several | - | 879088.6.peg.1028 | -
D-mannose transport via PEP:Pyr PTS | D-Mannose [extracellular space] + Phosphoenolpyruvate [cytosol] -> D-Mannose 6-phosphate [cytosol] + pyruvate [cytosol] | several | - | (879088.6.peg.799 or 879088.6.peg.116 or 879088.6.peg.28 or 879088.6.peg.2019) or ((879088.6.peg.802 or 879088.6.peg.801 or 879088.6.peg.2021 or 879088.6.peg.114 or 879088.6.peg.26) and 879088.6.peg.1028 and (879088.6.peg.115 or 879088.6.peg.2020 or 879088.6.peg.27 or 879088.6.peg.800) and (879088.6.peg.802 or 879088.6.peg.114 or 879088.6.peg.2016 or 879088.6.peg.26)) | -
L-methionyl-L-alanine transport via ABC system | ATP [cytosol] + H2O [cytosol] + L-methionyl-L-alanine [extracellular space] -> ADP [cytosol] + H+ [cytosol] + L-methionyl-L-alanine [cytosol] + phosphate [cytosol] | several | - | 879088.6.peg.2227 or (879088.6.peg.155 or 879088.6.peg.170 or 879088.6.peg.2577 or 879088.6.peg.2230 or 879088.6.peg.2071) or 879088.6.peg.2226 or (879088.6.peg.292 or 879088.6.peg.2228 or 879088.6.peg.157) | -
D-methionine transport via ABC system | ATP [cytosol] + H2O [cytosol] + D-Methionine [extracellular space] -> ADP [cytosol] + H+ [cytosol] + D-Methionine [cytosol] + phosphate [cytosol] | several | - | (879088.6.peg.2424 or 879088.6.peg.309) and (879088.6.peg.307 or 879088.6.peg.2425) | -
L-methionine S-oxide transport via ABC system | ATP [cytosol] + H2O [cytosol] + L-Methionine Sulfoxide [extracellular space] -> ADP [cytosol] + H+ [cytosol] + L-Methionine Sulfoxide [cytosol] + phosphate [cytosol] | several | - | (879088.6.peg.2424 or 879088.6.peg.309) and (879088.6.peg.307 or 879088.6.peg.2425) | -
L-methionine-S-oxide reductase, reversible | L-Methionine Sulfoxide + Reduced thioredoxin <-> H2O + L-methionine + Oxidized thioredoxin | cytosol | - | 879088.6.peg.1885 | -
L-methionine R-oxide transport via ABC system | ATP [cytosol] + H2O [cytosol] + L-methionine-R-sulfoxide [extracellular space] -> ADP [cytosol] + H+ [cytosol] + L-methionine-R-sulfoxide [cytosol] + phosphate [cytosol] | several | - | (879088.6.peg.2424 or 879088.6.peg.309) and (879088.6.peg.307 or 879088.6.peg.2425) | -
L-methionine transport via ABC system | ATP [cytosol] + H2O [cytosol] + L-methionine [extracellular space] -> ADP [cytosol] + H+ [cytosol] + L-methionine [cytosol] + phosphate [cytosol] | several | - | (879088.6.peg.2424 or 879088.6.peg.309) and (879088.6.peg.307 or 879088.6.peg.2425) | -
mannitol transport via PEP:Pyr PTS | D-Mannitol [extracellular space] + Phosphoenolpyruvate [cytosol] -> D-Mannitol 1-phosphate [cytosol] + pyruvate [cytosol] | several | - | 879088.6.peg.2819 and 879088.6.peg.1028 and 879088.6.peg.2821 and 879088.6.peg.2821 | -
manganese transport via ABC system | ATP [cytosol] + H2O [cytosol] + Mn2+ [extracellular space] -> ADP [cytosol] + H+ [cytosol] + Mn2+ [cytosol] + phosphate [cytosol] | several | 3.6.3.35 | 879088.6.peg.1874 and 879088.6.peg.1872 and 879088.6.peg.1873 | -
manganese transport in via proton symport | H+ [extracellular space] + Mn2+ [extracellular space] -> H+ [cytosol] + Mn2+ [cytosol] | several | - | 879088.6.peg.1445 | -
Nicotinic acid transport by proton symport reversible | H+ [cytosol] + Nicotinate [cytosol] <-> H+ [extracellular space] + Nicotinate [extracellular space] | several | - | - | -
Sodium Proton Antiporter (H:Na Is 1:1) | H+ [extracellular space] + Sodium [cytosol] <-> H+ [cytosol] + Sodium [extracellular space] | several | - | ((879088.6.peg.821 or 879088.6.peg.2359)) or (879088.6.peg.821 or 879088.6.peg.2359) | -
Transport of Ammonium ion | Ammonium [extracellular space] <-> Ammonium [cytosol] | several | - | 879088.6.peg.1538 | -
nitrite transport in via proton symport, reversible | H+ [extracellular space] + Nitrite [extracellular space] <-> H+ [cytosol] + Nitrite [cytosol] | several | - | 879088.6.peg.623 | -
O2 Transport (Diffusion) | O2 [extracellular space] <-> O2 [cytosol] | several | - | - | -
Fatty Acid Transport via Diffusion | octadecanoate (n-C18:0) [extracellular space] <-> octadecanoate (n-C18:0) [cytosol] | several | - | - | -
Lead (Pb+2) ABC transporter | ATP [cytosol] + H2O [cytosol] + Lead [cytosol] -> ADP [cytosol] + H+ [cytosol] + Lead [extracellular space] + phosphate [cytosol] | several | - | 879088.6.peg.2277 or 879088.6.peg.1878 or 879088.6.peg.672 | -
L-phenylalanine reversible transport via proton symport | H+ [extracellular space] + L-phenylalanine [extracellular space] <-> H+ [cytosol] + L-phenylalanine [cytosol] | several | - | - | -
phosphate transport via ABC system | ATP [cytosol] + H2O [cytosol] + phosphate [extracellular space] -> ADP [cytosol] + H+ [cytosol] + 2 phosphate [cytosol] | several | 3.6.3.27 | (879088.6.peg.2504 or 879088.6.peg.2503) and 879088.6.peg.2506 and 879088.6.peg.2505 and 879088.6.peg.2507 | -
Transport of Orthophosphate | H+ [extracellular space] + phosphate [extracellular space] <-> H+ [cytosol] + phosphate [cytosol] | several | - | 879088.6.peg.2319 or 879088.6.peg.428 | -
PIt7ir | 3 Sodium [extracellular space] + phosphate [extracellular space] -> 3 Sodium [cytosol] + phosphate [cytosol] | several | - | 879088.6.peg.847 | -
Diphosphate export via proton symport | H+ [cytosol] + Diphosphate [cytosol] -> H+ [extracellular space] + Diphosphate [extracellular space] | several | - | 879088.6.peg.2319 or 879088.6.peg.428 | -
L-Proline Reversible Transport via Proton Symport | H+ [extracellular space] + L-proline [extracellular space] <-> H+ [cytosol] + L-proline [cytosol] | several | - | - | -
Putrescine-ABC transport | ATP [cytosol] + H2O [cytosol] + Putrescine [extracellular space] -> ADP [cytosol] + H+ [cytosol] + phosphate [cytosol] + Putrescine [cytosol] | several | 3.6.3.31 | 879088.6.peg.825 and 879088.6.peg.827 and 879088.6.peg.826 and 879088.6.peg.828 | -
Ubiquinone-8 uptake via ABC transporter | ATP [cytosol] + H2O [cytosol] + Ubiquinone-8 [extracellular space] -> ADP [cytosol] + H+ [cytosol] + phosphate [cytosol] + Ubiquinone-8 [cytosol] | several | - | - | -
riboflavin transport in via proton symport reversible | H+ [extracellular space] + Riboflavin [extracellular space] <-> H+ [cytosol] + Riboflavin [cytosol] | several | - | 879088.6.peg.1971 | -
L-rhamnose transport via proton symport | H+ [extracellular space] + L-Rhamnose [extracellular space] <-> H+ [cytosol] + L-Rhamnose [cytosol] | several | - | - | -
salicin transport via PEP:Pyr PTS | Phosphoenolpyruvate [cytosol] + Salicin [extracellular space] -> pyruvate [cytosol] + Salicin 6-phosphate [cytosol] | several | - | (879088.6.peg.1742 or 879088.6.peg.31 or 879088.6.peg.2700 or 879088.6.peg.1061 or 879088.6.peg.2797) and 879088.6.peg.1028 and (879088.6.peg.31 or 879088.6.peg.1061 or 879088.6.peg.2797) and (879088.6.peg.31 or 879088.6.peg.1061 or 879088.6.peg.2797) | -
D sorbitol transport via PEPPyr PTS | Phosphoenolpyruvate [cytosol] + D-glucitol [extracellular space] -> pyruvate [cytosol] + D-Sorbitol 6-phosphate [cytosol] | several | - | 879088.6.peg.1028 and 879088.6.peg.572 and 879088.6.peg.573 and 879088.6.peg.574 | -
L-serine reversible transport via proton symport | H+ [extracellular space] + L-serine [extracellular space] <-> H+ [cytosol] + L-serine [cytosol] | several | - | 879088.6.peg.805 | -
sulfate transport in via proton symport | H+ [extracellular space] + sulfate [extracellular space] <-> H+ [cytosol] + sulfate [cytosol] | several | - | 879088.6.peg.555 or 879088.6.peg.918 | -
spermidine transport via ABC system | ATP [cytosol] + H2O [cytosol] + Spermidine [extracellular space] -> ADP [cytosol] + H+ [cytosol] + phosphate [cytosol] + Spermidine [cytosol] | several | 3.6.3.31 | 879088.6.peg.825 and 879088.6.peg.827 and 879088.6.peg.826 and 879088.6.peg.828 | -
succinate transport via proton symport | H+ [extracellular space] + Succinate [extracellular space] <-> H+ [cytosol] + Succinate [cytosol] | several | - | - | -
sucrose transport via PEP:Pyr PTS | Phosphoenolpyruvate [cytosol] + Sucrose [extracellular space] -> pyruvate [cytosol] + Sucrose 6-phosphate [cytosol] | several | - | 879088.6.peg.1028 and 879088.6.peg.1681 and 879088.6.peg.1681 | -
Thiamine Transport in via Proton Antiport | H+ [cytosol] + Thiamin [extracellular space] <-> H+ [extracellular space] + Thiamin [cytosol] | several | - | 879088.6.peg.488 | -
L-threonine reversible transport via proton symport | H+ [extracellular space] + L-threonine [extracellular space] <-> H+ [cytosol] + L-threonine [cytosol] | several | - | - | -
trehalose transport via PEP:Pyr PTS | Phosphoenolpyruvate [cytosol] + Trehalose [extracellular space] -> pyruvate [cytosol] + alpha,alpha-Trehalose 6-phosphate [cytosol] | several | 2.7.1.69 | 879088.6.peg.1275 and 879088.6.peg.1028 and 879088.6.peg.1275 | -
Tetradecanoate (Transport) | tetradecanoate (n-C14:0) [extracellular space] <-> tetradecanoate (n-C14:0) [cytosol] | several | - | - | -
L-tyrosine reversible transport via proton symport | H+ [extracellular space] + L-tyrosine [extracellular space] <-> H+ [cytosol] + L-tyrosine [cytosol] | several | - | - | -
uracil transport in via proton symport | H+ [extracellular space] + uracil [extracellular space] -> H+ [cytosol] + uracil [cytosol] | several | - | 879088.6.peg.1864 or 879088.6.peg.488 | -
Urea Transport via Facilitate Diffusion | Urea [extracellular space] <-> Urea [cytosol] | several | - | - | -
L-valine reversible transport via proton symport | H+ [extracellular space] + L-valine [extracellular space] <-> H+ [cytosol] + L-valine [cytosol] | several | - | - | -
xanthine transport in via proton symport | H+ [extracellular space] + Xanthine [extracellular space] -> H+ [cytosol] + Xanthine [cytosol] | several | - | 879088.6.peg.1909 | -
Major Facilitator(MFS) TCDB:2.A.1.14.6 | Chloride [extracellular space] <-> Chloride [cytosol] | several | - | - | -
Copper transport via ABC system | ATP [cytosol] + Cu2+ [extracellular space] + H2O [cytosol] -> ADP [cytosol] + Cu2+ [cytosol] + H+ [cytosol] + phosphate [cytosol] | several | 3.6.3.4 | 879088.6.peg.2277 or 879088.6.peg.1878 or 879088.6.peg.672 | -
Copper export via ATPase | ATP [cytosol] + Cu2+ [cytosol] + H2O [cytosol] -> ADP [cytosol] + Cu2+ [extracellular space] + H+ [cytosol] + phosphate [cytosol] | several | 3.6.3, 3.6.3.4 | 879088.6.peg.2277 or 879088.6.peg.1878 or 879088.6.peg.672 | -
magnesium transport via ABC system | ATP [cytosol] + H2O [cytosol] + magnesium [extracellular space] -> ADP [cytosol] + H+ [cytosol] + magnesium [cytosol] + phosphate [cytosol] | several | 3.6.3.2 | - | -
magnesium transport in/out via permease (no H+) | magnesium [cytosol] <-> magnesium [extracellular space] | several | - | 879088.6.peg.589 or 879088.6.peg.1086 or 879088.6.peg.679 | -

Genes: 879088.6.peg.1028, 879088.6.peg.1096, 879088.6.peg.2227, 879088.6.peg.155, 879088.6.peg.170, 879088.6.peg.2577, 879088.6.peg.2230, 879088.6.peg.2071, 879088.6.peg.2226, 879088.6.peg.292, 879088.6.peg.2228, 879088.6.peg.157, 879088.6.peg.488, 879088.6.peg.1742, 879088.6.peg.31, 879088.6.peg.2700, 879088.6.peg.1061, 879088.6.peg.2797, 879088.6.peg.302, 879088.6.peg.2027, 879088.6.peg.2026, 879088.6.peg.879, 879088.6.peg.2028, 879088.6.peg.880, 879088.6.peg.1042, 879088.6.peg.1041, 879088.6.peg.1443, 879088.6.peg.1040, 879088.6.peg.1442, 879088.6.peg.2121, 879088.6.peg.1321, 879088.6.peg.628, 879088.6.peg.2277, 879088.6.peg.1878, 879088.6.peg.672, 879088.6.peg.2584, 879088.6.peg.2698, 879088.6.peg.1743, 879088.6.peg.1115, 879088.6.peg.2787, 879088.6.peg.392, 879088.6.peg.938, 879088.6.peg.324, 879088.6.peg.924, 879088.6.peg.2699, 879088.6.peg.2808, 879088.6.peg.939, 879088.6.peg.44, 879088.6.peg.2723, 879088.6.peg.2788, 879088.6.peg.391, 879088.6.peg.323, 879088.6.peg.940, 879088.6.peg.2805, 879088.6.peg.322, 879088.6.peg.2790, 879088.6.peg.326, 879088.6.peg.1448, 879088.6.peg.1449, 879088.6.peg.1446, 879088.6.peg.1447, 879088.6.peg.589, 879088.6.peg.1086, 879088.6.peg.679, 879088.6.peg.805, 879088.6.peg.1200, 879088.6.peg.2134, 879088.6.peg.2341, 879088.6.peg.662, 879088.6.peg.447, 879088.6.peg.2755, 879088.6.peg.663, 879088.6.peg.2167, 879088.6.peg.2168, 879088.6.peg.379, 879088.6.peg.446, 879088.6.peg.661, 879088.6.peg.2680, 879088.6.peg.539, 879088.6.peg.2125, 879088.6.peg.538, 879088.6.peg.2681, 879088.6.peg.2126, 879088.6.peg.2127, 879088.6.peg.534, 879088.6.peg.2682, 879088.6.peg.1043, 879088.6.peg.2370, 879088.6.peg.1180, 879088.6.peg.1561, 879088.6.peg.2697, 879088.6.peg.2695, 879088.6.peg.2696, 879088.6.peg.2324, 879088.6.peg.1038, 879088.6.peg.1018, 879088.6.peg.1049, 879088.6.peg.817, 879088.6.peg.272, 879088.6.peg.2156, 879088.6.peg.273, 879088.6.peg.2155, 879088.6.peg.2154, 879088.6.peg.274, 879088.6.peg.799, 879088.6.peg.116, 879088.6.peg.28, 879088.6.peg.2019, 879088.6.peg.802, 879088.6.peg.801, 879088.6.peg.2021, 879088.6.peg.114, 879088.6.peg.26, 879088.6.peg.115, 879088.6.peg.2020, 879088.6.peg.27, 879088.6.peg.800, 879088.6.peg.2016, 879088.6.peg.2424, 879088.6.peg.309, 879088.6.peg.307, 879088.6.peg.2425, 879088.6.peg.1885, 879088.6.peg.2819, 879088.6.peg.2821, 879088.6.peg.1874, 879088.6.peg.1872, 879088.6.peg.1873, 879088.6.peg.1445, 879088.6.peg.821, 879088.6.peg.2359, 879088.6.peg.1538, 879088.6.peg.623, 879088.6.peg.2504, 879088.6.peg.2503, 879088.6.peg.2506, 879088.6.peg.2505, 879088.6.peg.2507, 879088.6.peg.2319, 879088.6.peg.428, 879088.6.peg.847, 879088.6.peg.825, 879088.6.peg.827, 879088.6.peg.826, 879088.6.peg.828, 879088.6.peg.1971, 879088.6.peg.572, 879088.6.peg.573, 879088.6.peg.574, 879088.6.peg.555, 879088.6.peg.918, 879088.6.peg.1681, 879088.6.peg.1275, 879088.6.peg.1864, 879088.6.peg.1909, 879088.6.peg.172, 879088.6.peg.1468, 879088.6.peg.171, 879088.6.peg.1695, 879088.6.peg.173, 879088.6.peg.1467

Subsystem: Transport, extracellular